Organism: Homo sapiens
Category: Metabolic

## Summary
A triglyceride (TG, triacylglycerol, TAG, or triacylglyceride) is an ester derived from glycerol and three fatty acids. Triglycerides are the main constituents of body fat in humans and other animals, as well as vegetable fat. They are also present in the blood to enable the bidirectional transference of adipose fat and blood glucose from the liver, and are a major component of human skin oils. (Wikipedia) De novo biosynthesis of triglycerides is also known as the phosphatidic acid pathway, and it is mainly associated with the liver and adipose tissue. All membrane-localized enzymes are coloured dark green in the image. First, dihydroxyacetone phosphate (or glycerone phosphate) from glycolysis is used by the cytosolic enzyme glycerol-3-phosphate dehydrogenase [NAD(+)] to synthesize sn-glycerol 3-phosphate. Second, the mitochondrial outer membrane enzyme glycerol-3-phosphate acyltransferase esterifies an acyl-group to the sn-1 position of sn-glycerol 3-phosphate to form 1-acyl-sn-glycerol 3-phosphate (lysophosphatidic acid or LPA). The next three steps are localized to the endoplasmic reticulum membrane. The enzyme 1-acyl-sn-glycerol-3-phosphate acyltransferase converts LPA into phosphatidic acid (1,2-diacyl-sn-glycerol 3-phosphate) by esterifying an acyl-group to the sn-2 position of the glycerol backbone. Next, magnesium-dependent phosphatidate phosphatase catalyzes the conversion of phosphatidic acid into diacylglycerol. Last, the enzyme diacylglycerol O-acyltransferase synthesizes triacylglycerol from diacylglycerol and a fatty acyl-CoA.

## Proteins
Glycerol-3-phosphate acyltransferase 1, mitochondrial (GPAM, Q9HCL2); Glycerol-3-phosphate dehydrogenase [NAD(+)], cytoplasmic (GPD1, P21695); 1-acyl-sn-glycerol-3-phosphate acyltransferase alpha (AGPAT1, Q99943); Diacylglycerol O-acyltransferase 1 (DGAT1, O75907); Phosphatidate phosphatase LPIN1 (LPIN1, Q14693)

## Metabolites
Anteisoheptadecanoyl-CoA; Coenzyme A; DG(i-21:0/i-13:0/0:0); Dihydroxyacetone phosphate; Glycerol 3-phosphate; Hydrogen Ion; Isoheneicosanoyl-CoA; Isotridecanoyl-CoA; LPA(i-21:0/0:0); NAD; NADH; PA(i-21:0/i-13:0); Phosphate; TG(i-21:0/i-13:0/a-17:0); Water

## Steps
1. NADH + Dihydroxyacetone phosphate + Hydrogen Ion => NAD + Glycerol 3-phosphate; catalyst: Glycerol-3-phosphate dehydrogenase [NAD(+)], cytoplasmic (GPD1)
2. Isoheneicosanoyl-CoA + Glycerol 3-phosphate => Coenzyme A + LPA(i-21:0/0:0); catalyst: Glycerol-3-phosphate acyltransferase 1, mitochondrial (GPAM)
3. LPA(i-21:0/0:0) + Isotridecanoyl-CoA => Coenzyme A + PA(i-21:0/i-13:0); catalyst: 1-acyl-sn-glycerol-3-phosphate acyltransferase alpha (AGPAT1)
4. PA(i-21:0/i-13:0) + Water => DG(i-21:0/i-13:0/0:0) + Phosphate; catalyst: Phosphatidate phosphatase LPIN1 (LPIN1)
5. Anteisoheptadecanoyl-CoA + DG(i-21:0/i-13:0/0:0) => Coenzyme A + TG(i-21:0/i-13:0/a-17:0); catalyst: Diacylglycerol O-acyltransferase 1 (DGAT1)

## Linked pathways
Glycolysis via Dihydroxyacetone phosphate

## References
PMID 18238778, PMID 21873652, PMID 16214399, PMID 8944226, PMID 24549054, PMID 7772607, PMID 14702039, PMID 17974005

Pathway: De Novo Triacylglycerol Biosynthesis TG(i-21:0/i-13:0/a-17:0) (SMP0041274, PW042178)